One subsystem of SRR9205914.asm1 (Gibbons-Lab/2021_microbiome_course_data), a genome-scale metabolic model of an organism or community that the file does not name: 94 reactions and 75 genes.
The model file names no subsystems; reactions are grouped by the subsystem or pathway that their identifiers have in BiGG, VMH, KEGG or MetaCyc, so a group may be only a fragment of its pathway.

1. S-Propane-1,2-diol facilitated transport
   (S)-Propane-1,2-diol [extracellular space] ⇌ (S)-Propane-1,2-diol [cytosol]

2. Lacaldehyde reductase (S-propane-1,2-diol forming), EC 1.1.1.77
   H+ + L-Lactaldehyde + Nicotinamide adenine dinucleotide - reduced ⇌ (S)-Propane-1,2-diol + Nicotinamide adenine dinucleotide  (cytosol)
   Genes: k141_41_23

3. Propanediol dehydratase, EC 4.2.1.28
   (S)-Propane-1,2-diol → H2O + Propanal  (cytosol)

4. Aldehyde dehydrogenase (propanal, NADP)
   H2O + Nicotinamide adenine dinucleotide phosphate + Propanal → 2 H+ + Nicotinamide adenine dinucleotide phosphate - reduced + Propionate (n-C3:0)  (cytosol)
   Genes: k141_37_30

5. Acetate-CoA ligase (ADP-forming), EC 6.2.1.13
   ATP + Coenzyme A + Propionate (n-C3:0) → ADP + Phosphate + Propanoyl-CoA  (cytosol)
   Genes: k141_1_172

6. Propanoyl-CoA: succinate CoA-transferase, EC 2.8.3.1
   Propanoyl-CoA + Succinate → Propionate (n-C3:0) + Succinyl-CoA  (cytosol)
   Genes: k141_58_32

7. Propionate kinase, EC 2.7.2.15
   ADP + Propanoyl phosphate ⇌ ATP + Propionate (n-C3:0)  (cytosol)
   Genes: k141_14_61

8. Methylmalonyl-CoA mutase
   Succinyl-CoA → (S)-Methylmalonyl-CoA  (cytosol)
   Genes: k141_37_29

9. Methylmalonyl-CoA decarboxylase, EC 4.1.1.41, 4.1.1.9
   H+ + (S)-Methylmalonyl-CoA → CO2 + Propanoyl-CoA  (cytosol)
   Genes: k141_21_104

10. Phosphate acetyltransferase, EC 2.3.1.222, 2.3.1.8
   Phosphate + Propanoyl-CoA → Coenzyme A + Propanoyl phosphate  (cytosol)
   Genes: k141_45_45

11. Methylmalonyl-CoA epimerase, EC 5.1.99.1
   (R)-Methylmalonyl-CoA ⇌ (S)-Methylmalonyl-CoA  (cytosol)
   Genes: k141_21_105

12. Methylmalonyl-CoA mutase, EC 5.4.99.2
   Succinyl-CoA → (R)-Methylmalonyl-CoA  (cytosol)
   Genes: k141_37_29 or (k141_37_28 and k141_37_29)

13. 3-oxoacid CoA-transferase (Succinyl-CoA: 3-methylbutanoate)
   3-Methylbutanoic acid + Succinyl-CoA ⇌ Isovaleryl-CoA + Succinate  (cytosol)
   Genes: k141_26_4 or k141_58_32

14. 1,3-propanediol dehydrogenase
   3-Hydroxypropanal + H+ + Nicotinamide adenine dinucleotide phosphate - reduced ⇌ 1,3-Propanediol + Nicotinamide adenine dinucleotide phosphate  (cytosol)
   Genes: k141_37_30

15. Alpha-amylase
   1,4-alpha-D-glucan → Maltohexaose  (cytosol)
   Genes: k141_41_225

16. Amylomaltase (maltohexaose), EC 2.4.1.25
   Maltose + Maltohexaose → D-Glucose + Maltoheptaose  (cytosol)
   Genes: k141_12_18

17. Maltodextrin glucosidase (maltoheptaose), EC 3.2.1.20
   H2O + Maltoheptaose → D-Glucose + Maltohexaose  (cytosol)
   Genes: k141_12_28

18. Maltodextrin glucosidase (maltohexaose), EC 3.2.1.20
   H2O + Maltohexaose → D-Glucose + Maltopentaose  (cytosol)
   Genes: k141_12_28

19. Amylomaltase (maltopentaose), EC 2.4.1.25
   Maltose + Maltopentaose → D-Glucose + Maltohexaose  (cytosol)
   Genes: k141_12_18

20. Maltodextrin glucosidase (maltopentaose), EC 3.2.1.20, 3.2.1.74
   H2O + Maltopentaose → D-Glucose + Maltotetraose  (cytosol)
   Genes: k141_12_28

21. Amylomaltase (maltotetraose), EC 2.4.1.25
   Maltose + Maltotetraose → D-Glucose + Maltopentaose  (cytosol)
   Genes: k141_12_18

22. Maltodextrin glucosidase (maltotetraose)
   H2O + Maltotetraose → D-Glucose + Maltotriose  (cytosol)
   Genes: k141_12_28

23. Amylomaltase (maltotriose), EC 2.4.1.25
   Maltose + Maltotriose → D-Glucose + Maltotetraose  (cytosol)
   Genes: k141_12_18

24. Maltodextrin glucosidase (maltotriose), EC 3.2.1.20
   H2O + Maltotriose → D-Glucose + Maltose  (cytosol)
   Genes: k141_12_28 or k141_42_53

25. Maltose trehalose isomerase, EC 5.4.99.16
   Trehalose ⇌ Maltose  (cytosol)
   Genes: k141_12_26

26. N-acetylmuramate 6-phosphate hydrolase, EC 4.2.1.126
   N-acetylmuramate 6-phosphate + H2O → N-Acetyl-D-glucosamine 6-phosphate + D-Lactate  (cytosol)
   Genes: k141_37_24

27. N-acetylmannosamine 6-phosphate epimerase, EC 5.1.3.9
   N-Acetyl-D-mannosamine 6-phosphate ⇌ N-Acetyl-D-glucosamine 6-phosphate  (cytosol)

28. Alcohol dehydrogenase (methanol), EC 1.1.1.244
   Methanol + Nicotinamide adenine dinucleotide ⇌ Formaldehyde + H+ + Nicotinamide adenine dinucleotide - reduced  (cytosol)
   Genes: k141_41_23 or k141_45_121

29. Alcohol dehydrogenase (glycerol), EC 1.1.1.21, 1.1.1.72
   D-Glyceraldehyde + H+ + Nicotinamide adenine dinucleotide - reduced ⇌ Glycerol + Nicotinamide adenine dinucleotide  (cytosol)
   Genes: k141_1_86 or k141_41_23

30. Glycerol kinase, EC 2.7.1.30
   ATP + Glycerol → ADP + Glycerol 3-phosphate + H+  (cytosol)
   Genes: k141_65_76

31. Glycerol-3-phosphate dehydrogenase (NADP), EC 1.1.1.94
   Glycerol 3-phosphate + Nicotinamide adenine dinucleotide phosphate ⇌ Dihydroxyacetone phosphate + H+ + Nicotinamide adenine dinucleotide phosphate - reduced  (cytosol)
   Genes: k141_1_219

32. Alkaline phosphatase, EC 3.1.3.1, 3.1.3.2
   Dihydroxyacetone phosphate + H2O → Dihydroxyacetone + Phosphate  (cytosol)
   Genes: k141_15_29 or k141_21_20 or k141_27_4

33. Dihydroxyacetone phosphotransferase, EC 2.7.1.121
   Dihydroxyacetone + Phosphoenolpyruvate → Dihydroxyacetone phosphate + Pyruvate  (cytosol)
   Genes: k141_46_62 or (k141_46_61 and k141_46_62)

34. Rhamnulose-1-phosphate aldolase, EC 4.1.2.19
   L-Rhamnulose 1-phosphate ⇌ Dihydroxyacetone phosphate + L-Lactaldehyde  (cytosol)
   Genes: k141_41_21 or k141_41_25

35. Tagatose-bisphosphate aldolase, EC 4.1.2.40
   D-Tagatose 1,6-biphosphate ⇌ Dihydroxyacetone phosphate + Glyceraldehyde 3-phosphate  (cytosol)
   Genes: k141_64_213

36. Alcohol dehydrogenase (butanol), EC 1.1.1.-
   Butanol + Nicotinamide adenine dinucleotide ⇌ Butanal + H+ + Nicotinamide adenine dinucleotide - reduced  (cytosol)
   Genes: k141_41_23

37. Aldehyde dehydrogenase (butanal, NAD)
   Butanal + H2O + Nicotinamide adenine dinucleotide → Butyrate (n-C4:0) + 2 H+ + Nicotinamide adenine dinucleotide - reduced  (cytosol)

38. Acetyl-CoA:butyrate-CoA transferase, EC 2.8.3.8
   Acetyl-CoA + Butyrate (n-C4:0) → Acetate + Butanoyl-CoA  (cytosol)

39. N-acetyl-D-mannosamine kinase, EC 2.7.1.60
   N-Acetyl-D-mannosamine + ATP → N-Acetyl-D-mannosamine 6-phosphate + ADP + H+  (cytosol)
   Genes: k141_64_123

40. L-arabinose isomerase, EC 5.3.1.4, 5.3.1.5
   L-Arabinose ⇌ L-Ribulose  (cytosol)

41. L-ribulokinase (L-ribulose), EC 2.7.1.16
   ATP + L-Ribulose → ADP + H+ + L-Ribulose 5-phosphate  (cytosol)
   Genes: k141_65_147

42. L-ribulose-phosphate 4-epimerase, EC 5.1.3.4
   L-Ribulose 5-phosphate ⇌ D-Xylulose 5-phosphate  (cytosol)
   Genes: k141_45_68

43. 6-phospho-beta-glucosidase
   6-Phospho-beta-D-glucosyl-(1,4)-D-glucose + H2O → D-Glucose 6-phosphate + D-Glucose  (cytosol)

44. Phosphoglucomutase, EC 5.4.2.2, 5.4.2.5, 5.4.2.8
   D-Glucose 1-phosphate ⇌ D-Glucose 6-phosphate  (cytosol)
   Genes: k141_21_20 or k141_21_61 or k141_65_187 or k141_65_22

45. 3,5-cyclic-nucleotide phosphodiesterase
   Cyclic diguanosine monophosphate + H2O → 5-Phosphoguanylyl(3->5)guanosine + H+  (cytosol)
   Genes: k141_22_54 or k141_22_67 or k141_64_114 or k141_64_122

46. D(-)-tartrate dehydratase, EC 4.2.1.81
   D-tartrate → H2O + Oxaloacetate  (cytosol)
   Genes: k141_64_214

47. D-fructose 1-phosphate phosphatase
   D-Fructose 1-phosphate + H2O → D-Fructose + Phosphate  (cytosol)
   Genes: k141_21_20

48. Hexokinase (D-fructose:ATP), EC 2.7.1.1, 2.7.1.4
   ATP + D-Fructose → ADP + D-Fructose 6-phosphate + H+  (cytosol)
   Genes: k141_1_118 or k141_64_123 or k141_64_147 or k141_64_38

49. D-fructose 6-phosphate phosphatase
   D-Fructose 6-phosphate + H2O → D-Fructose + Phosphate  (cytosol)
   Genes: k141_21_20

50. Mannitol-1-phosphate 5-dehydrogenase, EC 1.1.1.17
   D-Mannitol 1-phosphate + Nicotinamide adenine dinucleotide ⇌ D-Fructose 6-phosphate + H+ + Nicotinamide adenine dinucleotide - reduced  (cytosol)
   Genes: k141_65_15

51. Mannose-6-phosphate isomerase, EC 5.3.1.8
   D-Mannose 6-phosphate ⇌ D-Fructose 6-phosphate  (cytosol)
   Genes: k141_12_14 or k141_45_91

52. Sorbitol-6-phosphate dehydrogenase, EC 1.1.1.140
   Nicotinamide adenine dinucleotide + D-Sorbitol 6-phosphate ⇌ D-Fructose 6-phosphate + H+ + Nicotinamide adenine dinucleotide - reduced  (cytosol)

53. Beta-fructofuranosidase, EC 3.2.1.26
   H2O + Sucrose 6-phosphate → D-Fructose + D-Glucose 6-phosphate  (cytosol)

54. Fructose-1-phosphate kinase, EC 2.7.1.56
   ATP + D-Fructose 1-phosphate → ADP + D-Fructose 1,6-bisphosphate + H+  (cytosol)
   Genes: k141_64_147

55. Glucosamine-6-phosphate deaminase, EC 3.5.99.6
   D-Glucosamine 6-phosphate + H2O → D-Fructose 6-phosphate + Ammonium  (cytosol)
   Genes: k141_45_87 or k141_45_88

56. Aldose-1-epimerase, EC 5.1.3.3
   Beta D-Galactose → D-Galactose  (periplasm)
   Genes: k141_26_22

57. A-galactosidase (melibiose), EC 3.2.1.22
   H2O + Melibiose → D-Galactose + D-Glucose  (cytosol)
   Genes: k141_41_44

58. Galactokinase, EC 2.7.1.6
   ATP + D-Galactose ⇌ ADP + Alpha-D-Galactose 1-phosphate + H+  (cytosol)
   Genes: k141_45_79

59. UDPglucose--hexose-1-phosphate uridylyltransferase, EC 2.7.7.12
   Alpha-D-Galactose 1-phosphate + UDPglucose ⇌ D-Glucose 1-phosphate + UDPgalactose  (cytosol)

60. UDPglucose 4-epimerase, EC 5.1.3.2
   UDPglucose ⇌ UDPgalactose  (cytosol)
   Genes: k141_22_51 or k141_41_140 or k141_42_122

61. Galactitol-1-phosphate dehydrogenase, EC 1.1.1.251
   Galactitol 1-phosphate + Nicotinamide adenine dinucleotide ⇌ H+ + Nicotinamide adenine dinucleotide - reduced + D-Tagatose 6-phosphate  (cytosol)

62. Phosphofructokinase, EC 2.7.1.11, 2.7.1.144, 2.7.1.56
   ATP + D-Tagatose 6-phosphate → ADP + H+ + D-Tagatose 1,6-biphosphate  (cytosol)
   Genes: k141_1_117 or k141_21_144

63. Glycolate oxidase
   Glycolate + Ubiquinone-8 → Glyoxylate + Ubiquinol-8  (cytosol)

64. Hexokinase (D-mannose:ATP), EC 2.7.1.1, 2.7.1.7
   ATP + D-Mannose → ADP + H+ + D-Mannose 6-phosphate  (cytosol)

65. Phosphomannomutase, EC 5.4.2.8
   D-Mannose 1-phosphate ⇌ D-Mannose 6-phosphate  (cytosol)
   Genes: k141_65_187 or k141_65_22

66. Hydroxypyruvate isomerase, EC 5.3.1.22
   Hydroxypyruvate ⇌ 2-Hydroxy-3-oxopropanoate  (cytosol)

67. Tartronate semialdehyde reductase, EC 1.1.1.60
   2-Hydroxy-3-oxopropanoate + H+ + Nicotinamide adenine dinucleotide - reduced ⇌ (R)-Glycerate + Nicotinamide adenine dinucleotide  (cytosol)

68. Hydroxypyruvate reductase (NADH), EC 1.1.1.26, 1.1.1.29, 1.1.1.81
   H+ + Hydroxypyruvate + Nicotinamide adenine dinucleotide - reduced → (R)-Glycerate + Nicotinamide adenine dinucleotide  (cytosol)
   Genes: k141_1_181 or k141_21_55 or k141_64_322 or k141_65_116

69. Hydroxypyruvate reductase (NADPH), EC 1.1.1.79, 1.1.1.81
   H+ + Hydroxypyruvate + Nicotinamide adenine dinucleotide phosphate - reduced → (R)-Glycerate + Nicotinamide adenine dinucleotide phosphate  (cytosol)
   Genes: k141_65_116

70. B-galactosidase, EC 3.2.1.108, 3.2.1.23
   H2O + Lactose → D-Galactose + D-Glucose  (cytosol)
   Genes: k141_42_46 or k141_63_68

71. B-galactosidase, EC 3.2.1.108, 3.2.1.23
   H2O + Lactose → D-Galactose + D-Glucose  (periplasm)
   Genes: k141_63_69 or k141_64_175

72. Lyxose isomerase, EC 5.3.1.-
   L-Lyxose → L-Xylulose  (cytosol)
   Genes: k141_41_22

73. L-xylulokinase, EC 2.7.1.53
   ATP + L-Xylulose → ADP + H+ + L-Xylulose 5-phosphate  (cytosol)
   Genes: k141_65_147

74. L-xylulose 5-phosphate 3-epimerase, EC 5.-.-.-, 5.1.3.22
   L-Xylulose 5-phosphate → L-Ribulose 5-phosphate  (cytosol)

75. 2-Oxobutanoate formate lyase, EC 2.3.1.54
   2-Oxobutanoate + Coenzyme A → Formate + Propanoyl-CoA  (cytosol)
   Genes: k141_26_17 or k141_26_18 or k141_64_156 or (k141_26_17 and k141_26_18) or (k141_26_18 and k141_64_155) or (k141_64_155 and k141_64_156)

76. Propane-1,2-diol:NADP+ 1-oxidoreductase, EC 1.1.1
   H+ + D-Lactaldehyde + Nicotinamide adenine dinucleotide phosphate - reduced → (R)-Propane-1,2-diol + Nicotinamide adenine dinucleotide phosphate  (cytosol)
   Genes: k141_42_95 or k141_65_113

77. Phosphopentomutase, EC 5.4.2.2, 5.4.2.7
   Alpha-D-Ribose 1-phosphate ⇌ Alpha-D-Ribose 5-phosphate  (cytosol)
   Genes: k141_65_187 or k141_65_22

78. Phosphopentomutase 2 (deoxyribose), EC 5.4.2.7
   2-Deoxy-D-ribose 1-phosphate ⇌ 2-Deoxy-D-ribose 5-phosphate  (cytosol)

79. Deoxyribose-phosphate aldolase, EC 4.1.2.4
   2-Deoxy-D-ribose 5-phosphate → Acetaldehyde + Glyceraldehyde 3-phosphate  (cytosol)
   Genes: k141_64_59

80. Aldehyde dehydrogenase (acetaldehyde, NADP), EC 1.2.1.-, 1.2.1.4, 1.2.1.5
   Acetaldehyde + H2O + Nicotinamide adenine dinucleotide phosphate → Acetate + 2 H+ + Nicotinamide adenine dinucleotide phosphate - reduced  (cytosol)
   Genes: k141_37_30

81. L-rhamnose isomerase, EC 5.3.1.14
   L-Rhamnose ⇌ L-Rhamnulose  (cytosol)
   Genes: k141_41_22

82. Rhamnulokinase, EC 2.7.1.5
   ATP + L-Rhamnulose → ADP + H+ + L-Rhamnulose 1-phosphate  (cytosol)
   Genes: k141_41_21

83. Ribulose-5-Phosphate Phosphatase
   H2O + D-Ribulose 5-phosphate → Phosphate + D-Ribulose  (cytosol)
   Genes: k141_21_20

84. Sucrose hydrolyzing enzyme, EC 2.4.1.10, 2.4.1.4, 2.4.1.9, 3.2.1.10, 3.2.1.20, 3.2.1.26, 3.2.1.48
   H2O + Sucrose → D-Fructose + D-Glucose  (cytosol)
   Genes: k141_12_27 or k141_12_28

85. Trehalose-6-phosphate hydrolase, EC 3.2.1.122, 3.2.1.93
   H2O + Alpha,alpha'-Trehalose 6-phosphate → D-Glucose 6-phosphate + D-Glucose  (cytosol)
   Genes: k141_12_26 or k141_12_28

86. Trehalose-phosphatase, EC 3.1.3.12
   H2O + Alpha,alpha'-Trehalose 6-phosphate → Phosphate + Trehalose  (cytosol)
   Genes: k141_14_61

87. UDPglucose pyrophosphohydrolase, EC 3.6.1.45, 3.6.1.8, 3.6.1.9
   H2O + UDPglucose → D-Glucose 1-phosphate + 2 H+ + UMP  (periplasm)

88. Acyl-CoA dehydrogenase (pentanoyl-CoA)
   Flavin adenine dinucleotide oxidized + Pentanoyl-CoA ⇌ Flavin adenine dinucleotide reduced + Pent-2-enoyl-CoA  (cytosol)
   Genes: k141_21_154

89. Xylose isomerase, EC 5.3.1.5
   D-Xylose ⇌ D-Xylulose  (cytosol)

90. Xylulokinase, EC 2.7.1.17
   ATP + D-Xylulose → ADP + H+ + D-Xylulose 5-phosphate  (cytosol)
   Genes: k141_65_147

91. Gluconokinase, EC 2.7.1.12
   ATP + D-Gluconate → 6-Phospho-D-gluconate + ADP + H+  (cytosol)
   Genes: k141_65_147

92. Phosphogluconate phosphatase
   6-Phospho-D-gluconate + H2O → D-Gluconate + Phosphate  (cytosol)
   Genes: k141_21_20

93. Phenylacetate-CoA ligase, EC 6.2.1.30
   ATP + Coenzyme A + Phenylacetic acid → AMP + Phenylacetyl-CoA + Diphosphate  (cytosol)
   Genes: k141_42_36

94. Phenylacetyl-CoA thioesterase
   H2O + Phenylacetyl-CoA → Coenzyme A + H+ + Phenylacetic acid  (cytosol)

Subsystem: Alternate Carbon Metabolism